1338.85 (emmamglass/Bacterial_Pathogens_GENRE_Database): Metabolism of xenobiotics by cytochrome P450
Organism: Streptococcus intermedius
21 reactions and 4 genes.
The model file names no subsystems; reactions are grouped by the subsystem or pathway that their identifiers have in BiGG, VMH, KEGG or MetaCyc, so a group may be only a fragment of its pathway.
Gene identifiers with a prefix, such as srat:FY406_08510, appear to be sequence matches in KEGG and can belong to other species.

- Chloral hydrate + NADH + H+ <=> Trichloroethanol + H2O + NAD in the cytosol. Trichloroethanol:NAD+ oxidoreductase (EC 1.1.1.1), encoded by srat:FY406_08510 or sie:SCIM_0289.
- 2,3-Epoxyaflatoxin B1 + GSH <=> Aflatoxin B1exo-8,9-epoxide-GSH in the cytosol. glutathione-S-transferase (EC 2.5.1.18), encoded by sar:SAR0971.
- 2,2-Dichlorooxirane + GSH <=> 2-(S-Glutathionyl)acetyl chloride + Cl- + H+ in the cytosol. 1,1-Dichloroethylene-Epoxide:Glutathione S-(Chloroepoxyethyl)Transferase [2-(S-Glutathionyl)Acetyl-Chloride-Forming] (EC 2.5.1.18), encoded by sar:SAR0971.
- TCE + GSH <=> DCVG + H+ + Cl- in the cytosol. Trichloroethene:Glutathione S-(1,2-Dichlorovinyl)Transferase (EC 2.5.1.18), encoded by sar:SAR0971.
- GSH + 2-(S-Glutathionyl)acetyl chloride <=> 2-(S-Glutathionyl)acetyl glutathione + H+ + Cl- in the cytosol. 2-(S-Glutathionyl)Acetyl-Chloride:Glutathione 2-(S-Glutathionyl)Acetyltransferase (EC 2.5.1.18), encoded by sar:SAR0971.
- Chloroacetyl chloride + GSH <=> S-(2-Chloroacetyl)glutathione + H+ + Cl- in the cytosol. Chloroacetyl-Chloride:Glutathione S-Chloroacetyltransferase (EC 2.5.1.18), encoded by sar:SAR0971.
- 1-Nitronaphthalene-5,6-oxide + GSH <=> 1-Nitro-5-hydroxy-6-glutathionyl-5,6-dihydronaphthalene in the cytosol. 1-Nitro-5-Hydroxy-6-Glutathionyl-5,6-Dihydronaphthalene Glutathione-Lyase (Epoxide-Forming) (EC 2.5.1.18), encoded by sar:SAR0971.
- 1-Nitronaphthalene-7,8-oxide + GSH <=> 1-Nitro-7-hydroxy-8-glutathionyl-7,8-dihydronaphthalene in the cytosol. 1-Nitro-7-Hydroxy-8-Glutathionyl-7,8-Dihydronaphthalene Glutathione-Lyase (Epoxide-Forming) (EC 2.5.1.18), encoded by sar:SAR0971.
- Bromobenzene-2,3-oxide + GSH <=> 2,3-Dihydro-2-S-glutathionyl-3-hydroxy bromobenzene in the cytosol. 2,3-Dihydro-2-S-Glutathionyl-3-Hydroxy Bromobenzene Glutathione-Lyase (Epoxide-Forming) (EC 2.5.1.18), encoded by sar:SAR0971.
- Benzo[a]pyrene-cis-7,8-dihydrodiol + GSH <=> 7,8-Dihydro-7-hydroxy-8-S-glutathionyl-benzo[a]pyrene + H2O in the cytosol. 7,8-dihydro-7-hydroxy-8-S-glutathionyl-benzo[a]pyrene hydrolase (EC 2.5.1.18), encoded by sar:SAR0971.
- (1S,2R)-Naphthalene epoxide + GSH <=> (1S)-Hydroxy-(2S)-glutathionyl-1,2-dihydronaphthalene in the cytosol. (1S)-Hydroxy-(2S)-Glutathionyl-1,2-Dihydronaphthalene Glutathione-Lyase (Epoxide-Forming) (EC 2.5.1.18), encoded by sar:SAR0971.
- 2,2-Dichloroacetaldehyde + GSH <=> S-(2,2-Dichloro-1-hydroxy)ethyl glutathione in the cytosol. S-(2,2-Dichloro-1-Hydroxy)Ethyl-Glutathione 2,2-Dichloroacetaldehyde-Lyase (Glutathione-Forming) (EC 2.5.1.18), encoded by sar:SAR0971.
- Benzo[a]pyrene-4,5-oxide + GSH <=> 4,5-Dihydro-4-hydroxy-5-S-glutathionyl-benzo[a]pyrene in the cytosol. 4,5-Dihydro-4-Hydroxy-5-S-Glutathionyl-Benzo[A]Pyrene Glutathione-Lyase (Epoxide-Forming) (EC 2.5.1.18), encoded by sar:SAR0971.
- 2-Bromoacetaldehyde + GSH <=> HBr + S-(Formylmethyl)glutathione + H+ in the cytosol. 2-Bromoacetaldehyde:Glutathione S-(Formylmethyl)Transferase (EC 2.5.1.18), encoded by sar:SAR0971.
- 1,2-Dibromoethane + GSH <=> Glutathione episulfonium ion + H+ + 2 HBr in the cytosol. 1,2-Dibromoethane:Glutathione Ethylenetransferase (EC 2.5.1.18), encoded by sar:SAR0971.
- GSH + (1S,2R)-Naphthalene epoxide <=> (1R)-Glutathionyl-(2R)-hydroxy-1,2-dihydronaphthalene in the cytosol. (1R)-Glutathionyl-(2R)-Hydroxy-1,2-Dihydronaphthalene Glutathione-Lyase (Epoxide-Forming) (EC 2.5.1.18), encoded by sar:SAR0971.
- Bromobenzene-3,4-oxide + GSH <=> 3,4-Dihydro-3-hydroxy-4-S-glutathionyl bromobenzene in the cytosol. 3,4-Dihydro-3-Hydroxy-4-S-Glutathionyl Bromobenzene Glutathione-Lyase (Epoxide-Forming) (EC 2.5.1.18), encoded by sar:SAR0971.
- GSH + 1-Nitronaphthalene-5,6-oxide <=> 1-Nitro-5-glutathionyl-6-hydroxy-5,6-dihydronaphthalene in the cytosol. 1-Nitro-5-Glutathionyl-6-Hydroxy-5,6-Dihydronaphthalene Glutathione-Lyase (Epoxide-Forming) (EC 2.5.1.18), encoded by sar:SAR0971.
- (1R,2S)-Naphthalene epoxide + GSH <=> (1R)-Hydroxy-(2R)-glutathionyl-1,2-dihydronaphthalene in the cytosol. (1R)-Hydroxy-(2R)-Glutathionyl-1,2-Dihydronaphthalene Glutathione-Lyase (Epoxide-Forming) (EC 2.5.1.18), encoded by sar:SAR0971.
- GSH + 1-Nitronaphthalene-7,8-oxide <=> 1-Nitro-7-glutathionyl-8-hydroxy-7,8-dihydronaphthalene in the cytosol. 1-Nitro-7-Glutathionyl-8-Hydroxy-7,8-Dihydronaphthalene Glutathione-Lyase (Epoxide-Forming) (EC 2.5.1.18), encoded by sar:SAR0971.
- 1,2-Dihydronaphthalene-1,2-diol + NADP => 1,2-Naphthalenediol + NADPH + H+ in the cytosol. 1,2-Dihydronaphthalene-1,2-diol dehydrogenase (EC 1.3.1.20), encoded by pkb:B4V02_20495.

Genes: srat:FY406_08510, sie:SCIM_0289, sar:SAR0971, pkb:B4V02_20495